One carbon pool by folate in Yarrowia lipolytica
Subsystem of v4.1.2 (JBiaggi/GECKO), a genome-scale metabolic model of Yarrowia lipolytica. It holds 56 reactions and 17 genes.

1. 5-formethyltetrahydrofolate cyclo-ligase, EC 6.3.3.2
   6.62333 prot_Q6CAN2 + 5-formyltetrahydrofolic acid + ATP -> 5,10-methenyl-THF + ADP + phosphate  (cytoplasm)
   Genes: YALI0D01309g
   Note: Reaction included due to orthology with S. cerevisiae gene, added by getModelFromHomology

2. methenyltetrahydrofolate cyclohydrolase, EC 1.5.1.5, 3.5.4.9, 6.3.4.3
   0.204645 prot_F2Z650 + 5,10-methenyl-THF + H2O -> 10-formyl-THF + H+  (cytoplasm)
   Genes: YALI0E01056g
   Note: Reaction included due to bidirectional BLAST with S. cerevisiae gene, added by getModelFromHomology

3. formate-tetrahydrofolate ligase (reversible), EC 1.5.1.5, 3.5.4.9, 6.3.4.3
   0.204645 prot_F2Z650 + 10-formyl-THF + ADP + phosphate -> ATP + formate + THF  (cytoplasm)
   Genes: YALI0E01056g
   Evidence: PMID 10871621, 1916088, 8852837
   Note: Reaction included due to bidirectional BLAST with S. cerevisiae gene, added by getModelFromHomology

4. formate-tetrahydrofolate ligase, EC 1.5.1.5, 3.5.4.9, 6.3.4.3
   4.57758 prot_F2Z650 + ATP + formate + THF -> 10-formyl-THF + ADP + phosphate  (cytoplasm)
   Genes: YALI0E01056g
   Evidence: PMID 10871621, 1916088, 8852837
   Note: Reaction included due to bidirectional BLAST with S. cerevisiae gene, added by getModelFromHomology

5. formate-tetrahydrofolate ligase (reversible), EC 1.5.1.5, 3.5.4.9, 6.3.4.3
   0.221963 prot_Q6BZU8 + 10-formyl-THF + ADP + phosphate -> ATP + formate + THF  (cytoplasm)
   Genes: YALI0F30745g
   Evidence: PMID 10871621, 1916088, 8852837
   Note: Reaction included due to bidirectional BLAST with S. cerevisiae gene, added by getModelFromHomology

6. formate-tetrahydrofolate ligase, EC 1.5.1.5, 3.5.4.9, 6.3.4.3
   4.96496 prot_Q6BZU8 + ATP + formate + THF -> 10-formyl-THF + ADP + phosphate  (cytoplasm)
   Genes: YALI0F30745g
   Evidence: PMID 10871621, 1916088, 8852837
   Note: Reaction included due to bidirectional BLAST with S. cerevisiae gene, added by getModelFromHomology

7. glycinamide ribotide transformylase, EC 2.1.2.2
   0.157847 prot_Q6CAG1 + 10-formyl-THF + 5-phospho-ribosyl-glycineamide -> 5'-phosphoribosyl-N-formylglycineamide + H+ + THF  (cytoplasm)
   Genes: YALI0D03069g
   Note: Reaction included due to orthology and bidirectional BLAST with S. cerevisiae gene, added by getModelFromHomology

8. glycine hydroxymethyltransferase, EC 2.1.2.1
   0.0230039 prot_Q6C859 + L-serine + THF -> 5,10-methylenetetrahydrofolate + H2O + L-glycine  (cytoplasm)
   Genes: YALI0D22484g
   Evidence: PMID 8852837

9. 5,10-methylenetetrahydrofolate reductase (NADPH), EC 1.5.1.20
   5.27524 prot_Q6CG63 + 5,10-methylenetetrahydrofolate + 2 H+ + NADPH -> 5-methyltetrahydrofolate + NADP(+)  (cytoplasm)
   Genes: YALI0B00572g
   Evidence: PMID 21623372
   Note: Reaction included due to orthology and bidirectional BLAST with S. cerevisiae gene, added by getModelFromHomology

10. methylenetetrahydrofolate dehydrogenase (NADP), EC 1.5.1.5, 3.5.4.9, 6.3.4.3
   0.204645 prot_F2Z650 + 5,10-methylenetetrahydrofolate + NADP(+) -> 5,10-methenyl-THF + NADPH  (cytoplasm)
   Genes: YALI0E01056g
   Note: Reaction included due to bidirectional BLAST with S. cerevisiae gene, added by getModelFromHomology

11. methenyltetrahydrofolate cyclohydrolase, EC 1.5.1.5, 3.5.4.9, 6.3.4.3
   0.221963 prot_Q6BZU8 + 5,10-methenyl-THF + H2O -> 10-formyl-THF + H+  (cytoplasm)
   Genes: YALI0F30745g
   Note: Reaction included due to bidirectional BLAST with S. cerevisiae gene, added by getModelFromHomology

12. methenyltetrahydrofolate cyclohydrolase (reversible), EC 1.5.1.5, 3.5.4.9, 6.3.4.3
   0.204645 prot_F2Z650 + 10-formyl-THF + H+ -> 5,10-methenyl-THF + H2O  (cytoplasm)
   Genes: YALI0E01056g
   Note: Reaction included due to bidirectional BLAST with S. cerevisiae gene, added by getModelFromHomology

13. methylenetetrahydrofolate dehydrogenase (NADP) (reversible), EC 1.5.1.5, 3.5.4.9, 6.3.4.3
   0.204645 prot_F2Z650 + 5,10-methenyl-THF + NADPH -> 5,10-methylenetetrahydrofolate + NADP(+)  (cytoplasm)
   Genes: YALI0E01056g
   Note: Reaction included due to bidirectional BLAST with S. cerevisiae gene, added by getModelFromHomology

14. 5,10-methylenetetrahydrofolate reductase (NADPH), EC 1.5.1.20
   16.5949 prot_Q6CEM7 + 5,10-methylenetetrahydrofolate + 2 H+ + NADPH -> 5-methyltetrahydrofolate + NADP(+)  (cytoplasm)
   Genes: YALI0B14465g
   Evidence: PMID 21623372
   Note: Reaction included due to orthology and bidirectional BLAST with S. cerevisiae gene, added by getModelFromHomology

15. methylenetetrahydrofolate dehydrogenase (NADP), EC 1.5.1.5, 3.5.4.9, 6.3.4.3
   0.221963 prot_Q6BZU8 + 5,10-methylenetetrahydrofolate + NADP(+) -> 5,10-methenyl-THF + NADPH  (cytoplasm)
   Genes: YALI0F30745g
   Note: Reaction included due to bidirectional BLAST with S. cerevisiae gene, added by getModelFromHomology

16. methylenetetrahydrofolate dehydrogenase (NADP) (reversible), EC 1.5.1.5, 3.5.4.9, 6.3.4.3
   0.221963 prot_Q6BZU8 + 5,10-methenyl-THF + NADPH -> 5,10-methylenetetrahydrofolate + NADP(+)  (cytoplasm)
   Genes: YALI0F30745g
   Note: Reaction included due to bidirectional BLAST with S. cerevisiae gene, added by getModelFromHomology

17. glycine hydroxymethyltransferase (reversible), EC 2.1.2.1
   0.0230039 prot_Q6C859 + 5,10-methylenetetrahydrofolate + H2O + L-glycine -> L-serine + THF  (cytoplasm)
   Genes: YALI0D22484g
   Evidence: PMID 8852837

18. glycine hydroxymethyltransferase, EC 2.1.2.1
   0.0224379 prot_Q6C5P5 + L-serine + THF -> 5,10-methylenetetrahydrofolate + H2O + L-glycine  (cytoplasm)
   Genes: YALI0E16346g
   Evidence: PMID 8852837

19. glycine hydroxymethyltransferase (reversible), EC 2.1.2.1
   0.0224379 prot_Q6C5P5 + 5,10-methylenetetrahydrofolate + H2O + L-glycine -> L-serine + THF  (cytoplasm)
   Genes: YALI0E16346g
   Evidence: PMID 8852837

20. phosphoribosylaminoimidazolecarboxamide formyltransferase (reversible), EC 2.1.2.3, 3.5.4.10
   2.08773 prot_Q6C7Y2 + phosphoribosyl-formamido-carboxamide + THF -> 10-formyl-THF + AICAR  (cytoplasm)
   Genes: YALI0D24409g
   Note: Reaction included due to orthology and bidirectional BLAST with S. cerevisiae gene, added by getModelFromHomology

21. methenyltetrahydrofolate cyclohydrolase (reversible), EC 1.5.1.5, 3.5.4.9, 6.3.4.3
   0.221963 prot_Q6BZU8 + 10-formyl-THF + H+ -> 5,10-methenyl-THF + H2O  (cytoplasm)
   Genes: YALI0F30745g
   Note: Reaction included due to bidirectional BLAST with S. cerevisiae gene, added by getModelFromHomology

22. empty, EC 2.1.2.2
   0.157847 prot_Q6CAG1 + 5,10-methenyl-THF + 5-phospho-ribosyl-glycineamide + H2O -> 5'-phosphoribosyl-N-formylglycineamide + 2 H+ + THF  (cytoplasm)
   Genes: YALI0D03069g
   Note: Reaction curated by previous model reconstruction (iNL895, iYL619_PCP, etc.)

23. phosphoribosylaminoimidazolecarboxamide formyltransferase, EC 2.1.2.3, 3.5.4.10
   2.08773 prot_Q6C7Y2 + 10-formyl-THF + AICAR -> phosphoribosyl-formamido-carboxamide + THF  (cytoplasm)
   Genes: YALI0D24409g
   Note: Reaction included due to orthology and bidirectional BLAST with S. cerevisiae gene, added by getModelFromHomology

24. inosine monophosphate cyclohydrolase, EC 2.1.2.3, 3.5.4.10
   2.08773 prot_Q6C7Y2 + phosphoribosyl-formamido-carboxamide -> H2O + IMP  (cytoplasm)
   Genes: YALI0D24409g
   Note: Reaction included due to orthology and bidirectional BLAST with S. cerevisiae gene, added by getModelFromHomology

25. inosine monophosphate cyclohydrolase (reversible), EC 2.1.2.3, 3.5.4.10
   2.08773 prot_Q6C7Y2 + H2O + IMP -> phosphoribosyl-formamido-carboxamide  (cytoplasm)
   Genes: YALI0D24409g
   Note: Reaction included due to orthology and bidirectional BLAST with S. cerevisiae gene, added by getModelFromHomology

26. methylenetetrahydrofolate dehydrogenase (NAD), EC 1.5.1.15
   6.17042 prot_Q6CEX7 + 5,10-methylenetetrahydrofolate + NAD -> 5,10-methenyl-THF + NADH  (cytoplasm)
   Genes: YALI0B12078g
   Note: Reaction included due to orthology and bidirectional BLAST with S. cerevisiae gene, added by getModelFromHomology

27. thymidylate synthase, EC 2.1.1.45
   0.195075 prot_Q6CCB3 + 5,10-methylenetetrahydrofolate + dUMP -> dihydrofolic acid + dTMP  (cytoplasm)
   Genes: YALI0C10901g
   Note: Reaction included due to orthology and bidirectional BLAST with S. cerevisiae gene, added by getModelFromHomology

28. dihydrofolate reductase, EC 1.5.1.3
   0.0270973 prot_Q6CC38 + dihydrofolic acid + H+ + NADPH -> NADP(+) + THF  (cytoplasm)
   Genes: YALI0C12771g
   Note: Reaction included due to orthology with S. cerevisiae gene, added by getModelFromHomology

29. dihydrofolate:NADP+ oxidoreductase, EC 1.5.1.3
   0.513671 prot_Q6CC38 + dihydrofolic acid + NADP(+) -> H+ + NADPH + THF  (cytoplasm)
   Genes: YALI0C12771g
   Note: Reaction included from KEGG

30. dihydrofolate reductase, EC 1.5.1.3
   0.0270973 prot_Q6CC38 [cytoplasm] + dihydrofolic acid [mitochondrion] + H+ [mitochondrion] + NADPH [mitochondrion] -> NADP(+) [mitochondrion] + THF [mitochondrion]
   Genes: YALI0C12771g
   Note: Reaction included due to orthology with S. cerevisiae gene, added by getModelFromHomology

31. methylenetetrahydrofolate dehydrogenase (NADP), EC 1.5.1.5, 3.5.4.9, 6.3.4.3
   0.204645 prot_F2Z650 [cytoplasm] + 5,10-methylenetetrahydrofolate [mitochondrion] + NADP(+) [mitochondrion] -> 5,10-methenyl-THF [mitochondrion] + NADPH [mitochondrion]
   Genes: YALI0E01056g
   Evidence: PMID 10871621, 1916088, 8852837
   Note: Reaction included due to bidirectional BLAST with S. cerevisiae gene, added by getModelFromHomology

32. methenyltetrahydrifikate cyclohydrolase, EC 1.5.1.5, 3.5.4.9, 6.3.4.3
   0.204645 prot_F2Z650 [cytoplasm] + 5,10-methenyl-THF [mitochondrion] + H2O [mitochondrion] -> 10-formyl-THF [mitochondrion] + H+ [mitochondrion]
   Genes: YALI0E01056g
   Note: Reaction included due to bidirectional BLAST with S. cerevisiae gene, added by getModelFromHomology

33. formate-tetrahydrofolate ligase (reversible), EC 1.5.1.5, 3.5.4.9, 6.3.4.3
   0.204645 prot_F2Z650 [cytoplasm] + 10-formyl-THF [mitochondrion] + ADP [mitochondrion] + phosphate [mitochondrion] -> ATP [mitochondrion] + formate [mitochondrion] + THF [mitochondrion]
   Genes: YALI0E01056g
   Evidence: PMID 10871621, 1916088, 8852837
   Note: Reaction included due to bidirectional BLAST with S. cerevisiae gene, added by getModelFromHomology

34. formate-tetrahydrofolate ligase, EC 1.5.1.5, 3.5.4.9, 6.3.4.3
   4.57758 prot_F2Z650 [cytoplasm] + ATP [mitochondrion] + formate [mitochondrion] + THF [mitochondrion] -> 10-formyl-THF [mitochondrion] + ADP [mitochondrion] + phosphate [mitochondrion]
   Genes: YALI0E01056g
   Evidence: PMID 10871621, 1916088, 8852837
   Note: Reaction included due to bidirectional BLAST with S. cerevisiae gene, added by getModelFromHomology

35. formate-tetrahydrofolate ligase (reversible), EC 1.5.1.5, 3.5.4.9, 6.3.4.3
   0.221963 prot_Q6BZU8 [cytoplasm] + 10-formyl-THF [mitochondrion] + ADP [mitochondrion] + phosphate [mitochondrion] -> ATP [mitochondrion] + formate [mitochondrion] + THF [mitochondrion]
   Genes: YALI0F30745g
   Evidence: PMID 10871621, 1916088, 8852837
   Note: Reaction included due to bidirectional BLAST with S. cerevisiae gene, added by getModelFromHomology

36. formate-tetrahydrofolate ligase, EC 1.5.1.5, 3.5.4.9, 6.3.4.3
   4.96496 prot_Q6BZU8 [cytoplasm] + ATP [mitochondrion] + formate [mitochondrion] + THF [mitochondrion] -> 10-formyl-THF [mitochondrion] + ADP [mitochondrion] + phosphate [mitochondrion]
   Genes: YALI0F30745g
   Evidence: PMID 10871621, 1916088, 8852837
   Note: Reaction included due to bidirectional BLAST with S. cerevisiae gene, added by getModelFromHomology

37. methenyltetrahydrifikate cyclohydrolase (reversible), EC 1.5.1.5, 3.5.4.9, 6.3.4.3
   0.204645 prot_F2Z650 [cytoplasm] + 10-formyl-THF [mitochondrion] + H+ [mitochondrion] -> 5,10-methenyl-THF [mitochondrion] + H2O [mitochondrion]
   Genes: YALI0E01056g
   Note: Reaction included due to bidirectional BLAST with S. cerevisiae gene, added by getModelFromHomology

38. methenyltetrahydrifikate cyclohydrolase, EC 1.5.1.5, 3.5.4.9, 6.3.4.3
   0.221963 prot_Q6BZU8 [cytoplasm] + 5,10-methenyl-THF [mitochondrion] + H2O [mitochondrion] -> 10-formyl-THF [mitochondrion] + H+ [mitochondrion]
   Genes: YALI0F30745g
   Note: Reaction included due to bidirectional BLAST with S. cerevisiae gene, added by getModelFromHomology

39. methenyltetrahydrifikate cyclohydrolase (reversible), EC 1.5.1.5, 3.5.4.9, 6.3.4.3
   0.221963 prot_Q6BZU8 [cytoplasm] + 10-formyl-THF [mitochondrion] + H+ [mitochondrion] -> 5,10-methenyl-THF [mitochondrion] + H2O [mitochondrion]
   Genes: YALI0F30745g
   Note: Reaction included due to bidirectional BLAST with S. cerevisiae gene, added by getModelFromHomology

40. methylenetetrahydrofolate dehydrogenase (NADP) (reversible), EC 1.5.1.5, 3.5.4.9, 6.3.4.3
   0.204645 prot_F2Z650 [cytoplasm] + 5,10-methenyl-THF [mitochondrion] + NADPH [mitochondrion] -> 5,10-methylenetetrahydrofolate [mitochondrion] + NADP(+) [mitochondrion]
   Genes: YALI0E01056g
   Evidence: PMID 10871621, 1916088, 8852837
   Note: Reaction included due to bidirectional BLAST with S. cerevisiae gene, added by getModelFromHomology

41. glycine hydroxymethyltransferase (reversible), EC 2.1.2.1
   0.0230039 prot_Q6C859 [cytoplasm] + 5,10-methylenetetrahydrofolate [mitochondrion] + H2O [mitochondrion] + L-glycine [mitochondrion] -> L-serine [mitochondrion] + THF [mitochondrion]
   Genes: YALI0D22484g
   Evidence: PMID 22672422, 8852837

42. glycine hydroxymethyltransferase, EC 2.1.2.1
   0.0230039 prot_Q6C859 [cytoplasm] + L-serine [mitochondrion] + THF [mitochondrion] -> 5,10-methylenetetrahydrofolate [mitochondrion] + H2O [mitochondrion] + L-glycine [mitochondrion]
   Genes: YALI0D22484g
   Evidence: PMID 22672422, 8852837

43. glycine hydroxymethyltransferase (reversible), EC 2.1.2.1
   0.0224379 prot_Q6C5P5 [cytoplasm] + 5,10-methylenetetrahydrofolate [mitochondrion] + H2O [mitochondrion] + L-glycine [mitochondrion] -> L-serine [mitochondrion] + THF [mitochondrion]
   Genes: YALI0E16346g
   Evidence: PMID 22672422, 8852837

44. glycine hydroxymethyltransferase, EC 2.1.2.1
   0.0224379 prot_Q6C5P5 [cytoplasm] + L-serine [mitochondrion] + THF [mitochondrion] -> 5,10-methylenetetrahydrofolate [mitochondrion] + H2O [mitochondrion] + L-glycine [mitochondrion]
   Genes: YALI0E16346g
   Evidence: PMID 22672422, 8852837

45. methylenetetrahydrofolate dehydrogenase (NADP), EC 1.5.1.5, 3.5.4.9, 6.3.4.3
   0.221963 prot_Q6BZU8 [cytoplasm] + 5,10-methylenetetrahydrofolate [mitochondrion] + NADP(+) [mitochondrion] -> 5,10-methenyl-THF [mitochondrion] + NADPH [mitochondrion]
   Genes: YALI0F30745g
   Evidence: PMID 10871621, 1916088, 8852837
   Note: Reaction included due to bidirectional BLAST with S. cerevisiae gene, added by getModelFromHomology

46. methylenetetrahydrofolate dehydrogenase (NADP) (reversible), EC 1.5.1.5, 3.5.4.9, 6.3.4.3
   0.221963 prot_Q6BZU8 [cytoplasm] + 5,10-methenyl-THF [mitochondrion] + NADPH [mitochondrion] -> 5,10-methylenetetrahydrofolate [mitochondrion] + NADP(+) [mitochondrion]
   Genes: YALI0F30745g
   Evidence: PMID 10871621, 1916088, 8852837
   Note: Reaction included due to bidirectional BLAST with S. cerevisiae gene, added by getModelFromHomology

47. dihydrofolate:NADP+ oxidoreductase, EC 1.5.1.3
   0.513671 prot_Q6CC38 [cytoplasm] + dihydrofolic acid [mitochondrion] + NADP(+) [mitochondrion] -> H+ [mitochondrion] + NADPH [mitochondrion] + THF [mitochondrion]
   Genes: YALI0C12771g
   Note: Reaction included from KEGG

48. glycine cleavage system, EC 1.4.4.2, 1.8.1.4, 2.1.2.10
   0.0135923 prot_Q6C340 [cytoplasm] + 0.00588184 prot_Q6C7J7 [cytoplasm] + 0.0164022 prot_Q6C8C6 [cytoplasm] + 0.0335583 prot_Q6CHE0 [cytoplasm] + L-glycine [mitochondrion] + NAD [mitochondrion] + THF [mitochondrion] -> 5,10-methylenetetrahydrofolate [mitochondrion] + ammonium [mitochondrion] + CO2 [mitochondrion] + NADH [mitochondrion]
   Genes: YALI0E00242g and YALI0F02849g and YALI0D20768g and YALI0A09856g
   Note: Reaction included due to orthology and bidirectional BLAST with S. cerevisiae gene, added by getModelFromHomology, manual curated grRules

49. glycine-cleavage complex (lipoylprotein), EC 1.4.4.2, 1.8.1.4, 2.1.2.10
   0.0135923 prot_Q6C340 [cytoplasm] + 0.00588184 prot_Q6C7J7 [cytoplasm] + 0.0164022 prot_Q6C8C6 [cytoplasm] + 0.0335583 prot_Q6CHE0 [cytoplasm] + S(8)-aminomethyldihydrolipoylprotein [mitochondrion] + THF [mitochondrion] -> 5,10-methylenetetrahydrofolate [mitochondrion] + ammonium [mitochondrion] + dihydrolipoylprotein [mitochondrion]
   Genes: YALI0E00242g and YALI0F02849g and YALI0D20768g and YALI0A09856g
   Note: Reaction included due to orthology and bidirectional BLAST with S. cerevisiae gene, added by getModelFromHomology, manual curated grRules

50. glycine-cleavage complex (lipoylprotein), EC 1.4.4.2, 1.8.1.4, 2.1.2.10
   0.0135923 prot_Q6C340 [cytoplasm] + 0.00588184 prot_Q6C7J7 [cytoplasm] + 0.0164022 prot_Q6C8C6 [cytoplasm] + 0.0335583 prot_Q6CHE0 [cytoplasm] + dihydrolipoylprotein [mitochondrion] + NAD [mitochondrion] -> H+ [mitochondrion] + lipoylprotein [mitochondrion] + NADH [mitochondrion]
   Genes: YALI0E00242g and YALI0F02849g and YALI0D20768g and YALI0A09856g
   Note: Reaction included due to orthology and bidirectional BLAST with S. cerevisiae gene, added by getModelFromHomology, manual curated grRules

51. glycine-cleavage complex (lipoylprotein), EC 1.4.4.2, 1.8.1.4, 2.1.2.10
   0.0135923 prot_Q6C340 [cytoplasm] + 0.00588184 prot_Q6C7J7 [cytoplasm] + 0.0164022 prot_Q6C8C6 [cytoplasm] + 0.0335583 prot_Q6CHE0 [cytoplasm] + H+ [mitochondrion] + L-glycine [mitochondrion] + lipoylprotein [mitochondrion] -> CO2 [mitochondrion] + S(8)-aminomethyldihydrolipoylprotein [mitochondrion]
   Genes: YALI0E00242g and YALI0F02849g and YALI0D20768g and YALI0A09856g
   Note: Reaction included due to orthology and bidirectional BLAST with S. cerevisiae gene, added by getModelFromHomology, manual curated grRules

52. glycine-cleavage system (lipoamide), EC 1.4.4.2, 1.8.1.4, 2.1.2.10
   0.0135923 prot_Q6C340 [cytoplasm] + 0.00588184 prot_Q6C7J7 [cytoplasm] + 0.0164022 prot_Q6C8C6 [cytoplasm] + 0.0335583 prot_Q6CHE0 [cytoplasm] + S(8)-aminomethyldihydrolipoamide [mitochondrion] + THF [mitochondrion] -> 5,10-methylenetetrahydrofolate [mitochondrion] + ammonium [mitochondrion] + dihydrolipoamide [mitochondrion]
   Genes: YALI0E00242g and YALI0F02849g and YALI0D20768g and YALI0A09856g
   Note: Reaction included due to orthology and bidirectional BLAST with S. cerevisiae gene, added by getModelFromHomology, manual curated grRules

53. glycine-cleavage complex (lipoamide), EC 1.2.4.2, 1.4.4.2, 1.8.1.4, 2.1.2.10, 2.3.1.61
   0.0135923 prot_Q6C340 [cytoplasm] + 0.00588184 prot_Q6C7J7 [cytoplasm] + 0.0164022 prot_Q6C8C6 [cytoplasm] + 0.0335583 prot_Q6CHE0 [cytoplasm] + dihydrolipoamide [mitochondrion] + NAD [mitochondrion] -> H+ [mitochondrion] + lipoamide [mitochondrion] + NADH [mitochondrion]
   Genes: YALI0E00242g and YALI0F02849g and YALI0D20768g and YALI0A09856g
   Note: Reaction included due to orthology and bidirectional BLAST with S. cerevisiae gene, added by getModelFromHomology, manual curated grRules

54. glycine-cleavage complex (lipoamide), EC 1.4.4.2, 1.8.1.4, 2.1.2.10
   0.0188281 prot_Q6C340 [cytoplasm] + 0.00814758 prot_Q6C7J7 [cytoplasm] + 0.0227204 prot_Q6C8C6 [cytoplasm] + 0.0464852 prot_Q6CHE0 [cytoplasm] + H+ [mitochondrion] + L-glycine [mitochondrion] + lipoamide [mitochondrion] -> CO2 [mitochondrion] + S(8)-aminomethyldihydrolipoamide [mitochondrion]
   Genes: YALI0E00242g and YALI0F02849g and YALI0D20768g and YALI0A09856g
   Note: Reaction included due to orthology and bidirectional BLAST with S. cerevisiae gene, added by getModelFromHomology, manual curated grRules

55. tetrahydrofolate aminomethyltransferase, EC 1.4.4.2, 1.8.1.4, 2.1.2.10
   0.0135923 prot_Q6C340 [cytoplasm] + 0.00588184 prot_Q6C7J7 [cytoplasm] + 0.0164022 prot_Q6C8C6 [cytoplasm] + 0.0335583 prot_Q6CHE0 [cytoplasm] + 5,10-methenyl-THF [mitochondrion] + H2O [mitochondrion] -> 5-formyltetrahydrofolic acid [mitochondrion] + H+ [mitochondrion]
   Genes: YALI0E00242g and YALI0F02849g and YALI0D20768g and YALI0A09856g
   Note: Reaction included due to orthology and bidirectional BLAST with S. cerevisiae gene, added by getModelFromHomology, manual curated grRules

56. methionyl-tRNA formyltransferase, EC 2.1.2.9
   86.4402 prot_Q6C2L5 [cytoplasm] + 10-formyl-THF [mitochondrion] + Met-tRNA(Met) [mitochondrion] -> fMet-tRNA(fMet) [mitochondrion] + H+ [mitochondrion] + THF [mitochondrion]
   Genes: YALI0F06820g
   Note: Reaction included due to orthology with S. cerevisiae gene, added by getModelFromHomology